One subsystem of Path2Models BMID000000141093, a genome-scale metabolic model of Amycolatopsis mediterranei (strain U-32): 19 reactions and 51 genes.
The model assigns no subsystems; reactions are grouped by the KEGG pathway of their KEGG reaction, so a group may be only a fragment of its pathway. Arrows are two-way because the pipeline did not curate directions.

1. L-Glutamate:ammonia ligase (ADP-forming), EC 6.3.1.2
   H(+) + L-glutamine zwitterion + ADP + phosphate <=> NH4(+) + ATP + L-glutamate  (intracellular)
   Genes: AMED_1220 or AMED_1229 or AMED_1807 or AMED_2300 or AMED_2588 or AMED_2695 or AMED_4600 or MetaCyc_GCZN_1236_MONOMER
   KEGG R00253

2. L-Glutamate:NADP+ oxidoreductase (transaminating), EC 1.4.1.13
   H(+) + 2-oxoglutarate + L-glutamine zwitterion + NADPH <=> NADP(+) + 2 L-glutamate  (intracellular)
   Genes: AMED_2306 or AMED_2307 or AMED_7036 or AMED_7037 or AMED_1346 or AMED_4966 or AMED_6827 or AMED_0551 or AMED_1891 or AMED_2192 or AMED_6923 or MetaCyc_GCZN_2304_MONOMER or MetaCyc_GCZN_2305_MONOMER or MetaCyc_GCZN_3528_MONOMER or MetaCyc_GCZN_6977_MONOMER or MetaCyc_GCZN_6978_MONOMER
   KEGG R00114

3. L-glutamate:NAD+ oxidoreductase (transaminating), EC 1.4.1.14
   H(+) + NADH(2-) + 2-oxoglutarate + L-glutamine zwitterion <=> NAD(+) + 2 L-glutamate  (intracellular)
   Genes: AMED_2306 or AMED_2307 or AMED_7036 or AMED_7037 or AMED_1346 or AMED_4966 or AMED_6827 or AMED_0551 or AMED_1891 or AMED_2192 or AMED_6923 or MetaCyc_GCZN_2304_MONOMER or MetaCyc_GCZN_2305_MONOMER or MetaCyc_GCZN_3528_MONOMER or MetaCyc_GCZN_6977_MONOMER or MetaCyc_GCZN_6978_MONOMER
   KEGG R00093

4. L-glutamate:NAD+ oxidoreductase (deaminating), EC 1.4.1.2, 1.4.1.3, 1.4.1.4
   H2O + NAD(+) + L-glutamate <=> H(+) + NADH(2-) + NH4(+) + 2-oxoglutarate  (intracellular)
   Genes: AMED_6827 or AMED_1346 or AMED_4966 or AMED_2306 or AMED_2307 or AMED_7036 or AMED_7037 or MetaCyc_GCZN_6770_MONOMER
   KEGG R00243

5. L-Glutamate:NADP+ oxidoreductase (deaminating), EC 1.4.1.13, 1.4.1.2, 1.4.1.3, 1.4.1.4
   H2O + NADP(+) + L-glutamate <=> H(+) + NH4(+) + 2-oxoglutarate + NADPH  (intracellular)
   Genes: AMED_1346 or AMED_4966 or AMED_2306 or AMED_2307 or AMED_6827 or AMED_7036 or AMED_7037 or MetaCyc_GCZN_1354_MONOMER or MetaCyc_GCZN_2304_MONOMER or MetaCyc_GCZN_2305_MONOMER or MetaCyc_GCZN_3528_MONOMER or MetaCyc_GCZN_4935_MONOMER or MetaCyc_GCZN_6770_MONOMER or MetaCyc_GCZN_6977_MONOMER or MetaCyc_GCZN_6978_MONOMER
   KEGG R00248

6. L-glutamate:ferredoxin oxidoreductase (transaminating), EC 1.4.7.1
   2 H(+) + 2 reduced ferredoxin + 2-oxoglutarate + L-glutamine zwitterion <=> 2 oxidized ferredoxin + 2 L-glutamate  (intracellular)
   Genes: MetaCyc_GCZN_2304_MONOMER or MetaCyc_GCZN_2305_MONOMER or MetaCyc_GCZN_3528_MONOMER or MetaCyc_GCZN_4721_MONOMER or MetaCyc_GCZN_6977_MONOMER or MetaCyc_GCZN_6978_MONOMER
   KEGG R00021

7. nitrite:ferredoxin oxidoreductase, EC 1.7.7.2
   nitrite + 2 oxidized ferredoxin + H2O <=> 2 reduced ferredoxin + nitrate  (intracellular)
   Genes: AMED_1121 or MetaCyc_GCZN_1125_MONOMER
   KEGG R00791

8. Ammonia:ferredoxin oxidoreductase, EC 1.7.7.1
   7 H(+) + nitrite + 6 reduced ferredoxin <=> NH4(+) + 6 oxidized ferredoxin + 2 H2O  (intracellular)
   Genes: AMED_1122 or AMED_1124 or AMED_1125 or MetaCyc_GCZN_6599_MONOMER
   KEGG R00790

9. NIRBD-RXN.c, EC 1.6.6.-, 1.7.1.4
   5 H(+) + 3 NADH(2-) + nitrite <=> NH4(+) + 2 H2O + 3 NAD(+)  (intracellular)
   Genes: AMED_1122 or AMED_1124 or AMED_1125
   KEGG R00787

10. nitrite:NAD+ oxidoreductase, EC 1.17.3.2, 1.7.1.1, 1.7.1.2
   H(+) + NADH(2-) + nitrate <=> nitrite + H2O + NAD(+)  (intracellular)
   Genes: AMED_1121 or MetaCyc_GCZN_1125_MONOMER
   KEGG R00794

11. nitrite:acceptor oxidoreductase, EC 1.7.99.4
   nitrite + H2O + an oxidized electron acceptor <=> nitrate + AH2  (intracellular)
   Genes: AMED_1121 or MetaCyc_GCZN_1125_MONOMER
   KEGG R00798

12. nitrite:NADP+ oxidoreductase, EC 1.7.1.1, 1.7.1.2, 1.7.1.3
   H(+) + nitrate + NADPH <=> nitrite + H2O + NADP(+)  (intracellular)
   Genes: AMED_1121 or MetaCyc_GCZN_1125_MONOMER
   KEGG R00796

13. Nitrite reductase (NAD(P)H), EC 1.7.1.4
   5 H(+) + nitrite + 3 NADPH <=> NH4(+) + 2 H2O + 3 NADP(+)  (intracellular)
   Genes: AMED_1122 or AMED_1124 or AMED_1125 or MetaCyc_GCZN_1128_MONOMER or MetaCyc_GCZN_1129_MONOMER
   KEGG R00789

14. ammonia:ferricytochrome-c oxidoreductase, EC 1.7.2.2
   6 H(+) + nitrite + 6 ferrocytochrome c <=> NH4(+) + 2 H2O + 6 ferricytochrome c  (intracellular)
   Genes: AMED_1122 or AMED_1124 or AMED_1125
   KEGG R05712

15. Carbon-dioxide:ammonia ligase (ADP-forming,carbamate-phosphorylating), EC 6.3.4.16
   3 H(+) + carbamoyl phosphate(2-) + 2 ADP + phosphate <=> CO(2) + NH4(+) + H2O + 2 ATP  (intracellular)
   Genes: MetaCyc_GCZN_2745_MONOMER or MetaCyc_GCZN_2748_MONOMER
   KEGG R00149

16. carbonate hydro-lyase (carbon-dioxide-forming), EC 1.6.5.4, 4.2.1.1
   H(+) + bicarbonate <=> CO(2) + H2O  (intracellular)
   Genes: AMED_2216 or AMED_3600 or AMED_8700 or MetaCyc_GCZN_1756_MONOMER or MetaCyc_GCZN_3587_MONOMER or MetaCyc_GCZN_8628_MONOMER or MetaCyc_GCZN_8687_MONOMER
   KEGG R00132, R10092

17. Nitrile aminohydrolase, EC 3.5.5.1, 3.5.5.2, 3.5.5.5, 3.5.5.7
   2 H2O + a nitrile <=> NH4(+) + fatty acid anion  (intracellular)
   Genes: MetaCyc_GCZN_1505_MONOMER or MetaCyc_GCZN_2250_MONOMER or MetaCyc_GCZN_6887_MONOMER
   KEGG R00540

18. Formamide amidohydrolase, EC 3.5.1.49
   formamide + H2O <=> NH4(+) + formate  (intracellular)
   Genes: MetaCyc_GCZN_4751_MONOMER
   KEGG R00524

19. ethylnitronate:oxygen 2-oxidoreductase (nitrite-forming), EC 1.13.12.16
   H(+) + nitrite + H2O + flavin mononucleotide + acetaldehyde <=> FMNH2 + nitroethane + dioxygen  (intracellular)
   Genes: AMED_3837 or AMED_6673
   KEGG R00025

Subsystem: Nitrogen metabolism